Menaquinone and Phylloquinone Biosynthesis in Shewanella pealeana ATCC 700345
Subsystem of Shewanella_pealeana_ATCC_700345_SEED_model (yw595/SEED), a genome-scale metabolic model of Shewanella pealeana ATCC 700345. It holds 7 reactions and 7 genes.

1. 2-succinyl-5-enolpyruvyl-6-hydroxy-3-cyclohexene-1-carboxylate, EC 2.2.1.9
   2-Oxoglutarate + H+ + Isochorismate → CO2 + 2-Succinyl-5-enolpyruvyl-6-hydroxy-3-cyclohexene-1-carboxylate  (cytosol)
   Genes: peg.4139

2. 2-succinyl-6-hydroxy-2,4-cyclohexadiene-1-carboxylate synthase, EC 4.2.99.20
   2-Succinyl-5-enolpyruvyl-6-hydroxy-3-cyclohexene-1-carboxylate → Pyruvate + SHCHC  (cytosol)
   Genes: peg.4140

3. O-succinylbenzoate-CoA synthase, EC 4.2.1.-
   SHCHC → H2O + Succinylbenzoate  (cytosol)
   Genes: peg.4141

4. O-Succinylbenzoate:CoA ligase (AMP-forming), EC 6.2.1.26
   ATP + CoA + H+ + Succinylbenzoate → PPi + AMP + Succinylbenzoyl-CoA  (cytosol)
   Genes: peg.4142

5. rxn05024, EC 4.1.3.36
   H+ + Succinylbenzoyl-CoA → H2O + 1,4-Dihydroxy-2-naphthoyl-CoA  (cytosol)
   Genes: peg.4411

6. rxn04673, EC 2.5.1.-
   1-4-Dihydroxy-2-naphthoate + Phytyl diphosphate → CO2 + PPi + H+ + Demethylphylloquinone  (cytosol)
   Genes: peg.2917

7. rxn04674, EC 2.1.1.-
   S-Adenosyl-L-methionine + Demethylphylloquinone → S-Adenosyl-homocysteine + H+ + Vitamin K1  (cytosol)
   Genes: peg.3950

Genes: peg.3950, peg.4141, peg.4139, peg.4140, peg.4411, peg.2917, peg.4142